One subsystem of iAF692-acetate (desmondlun/MOST), a genome-scale metabolic model of an organism or community that the file does not name: 9 reactions.
The model file names no subsystems; reactions are grouped by the subsystem or pathway that their identifiers have in BiGG, VMH, KEGG or MetaCyc, so a group may be only a fragment of its pathway.

1. homoserine dehydrogenase NADPH, EC 1.1.1.3
   L-Homoserine + NADP+ <-> L-Aspartate 4-semialdehyde + H+ + NADPH  (cytosol)

2. dihydrodipicolinate synthase
   L-Aspartate 4-semialdehyde + Pyruvate -> 2 3-Dihydrodipicolinate + H+ + 2 H2O  (cytosol)

3. dihydrodipicolinate reductase NADPH, EC 1.3.1.26
   2 3-Dihydrodipicolinate + H+ + NADPH -> NADP+ + 2 3 4 5-Tetrahydrodipicolinate  (cytosol)

4. diaminopimelate dehydrogenase
   2 H+ + NADPH + Ammonium + 2 3 4 5-Tetrahydrodipicolinate -> meso-2 6-Diaminoheptanedioate + NADP+  (cytosol)

5. diaminopimelate decarboxylase, EC 4.1.1.20
   meso-2 6-Diaminoheptanedioate + H+ -> CO2 + L-Lysine  (cytosol)

6. lysine 2 3-aminomutase, EC 5.4.3.2
   L-Lysine <-> 3S -3 6-Diaminohexanoate  (cytosol)

7. beta-lysine acetyltransferase
   3S -3 6-Diaminohexanoate + Acetyl-CoA -> CoA + H+ + N-epsilon-acetyl-beta-lysine  (cytosol)

8. homoserine kinase, EC 2.7.1.39
   ATP + L-Homoserine -> ADP + H+ + O-Phospho-L-homoserine  (cytosol)

9. threonine synthase, EC 4.2.3.1
   H2O + O-Phospho-L-homoserine -> Phosphate + L-Threonine  (cytosol)

Subsystem: Threonine and Lysine Metabolism